Pentose phosphate pathway in an organism or community that the file does not name
Subsystem of 997_or_mb1_mdr_rdr_dp_mb2_lib_bz_fix (JorgeAEP/JorgeEspejel_MasterThesis), a genome-scale metabolic model of an organism or community that the file does not name. It holds 12 reactions and 16 genes.
The model file names no subsystems; reactions are grouped by the subsystem or pathway that their identifiers have in BiGG, VMH, KEGG or MetaCyc, so a group may be only a fragment of its pathway.

1. Glucose 6-phosphate dehydrogenase (G6PDH2r), EC 1.1.1.363, 1.1.1.49
   D-Glucose 6-phosphate + NADP+ <=> 6-phospho-D-glucono-1,5-lactone + H+ + NADPH  (cytosol)
   Genes: HOBPFJ_00705 or HOBPFJ_02496

2. 6-phosphogluconolactonase (PGL), EC 3.1.1.31
   6-phospho-D-glucono-1,5-lactone + H2O => 6-Phospho-D-gluconate + H+  (cytosol)
   Genes: HOBPFJ_01355 or HOBPFJ_02495

3. 6-phosphogluconate dehydratase (EDD), EC 4.2.1.12
   6-Phospho-D-gluconate => 2-Dehydro-3-deoxy-D-gluconate 6-phosphate + H2O  (cytosol)
   Genes: HOBPFJ_02610

4. 2-dehydro-3-deoxy-phosphogluconate aldolase (EDA), EC 4.1.2.14, 4.1.2.55
   2-Dehydro-3-deoxy-D-gluconate 6-phosphate => Glyceraldehyde 3-phosphate + Pyruvate  (cytosol)
   Genes: HOBPFJ_02494

5. Transaldolase (TALA), EC 2.2.1.2
   Glyceraldehyde 3-phosphate + Sedoheptulose 7-phosphate <=> D-Erythrose 4-phosphate + D-Fructose 6-phosphate  (cytosol)
   Genes: HOBPFJ_00286 or HOBPFJ_00544

6. Transketolase (TKT2), EC 2.2.1.1
   D-Erythrose 4-phosphate + D-Xylulose 5-phosphate <=> D-Fructose 6-phosphate + Glyceraldehyde 3-phosphate  (cytosol)
   Genes: HOBPFJ_00552 or HOBPFJ_01424 or HOBPFJ_03380 or (HOBPFJ_00551 and HOBPFJ_00552)

7. Transketolase (TKT1), EC 2.2.1.1
   Alpha-D-Ribose 5-phosphate + D-Xylulose 5-phosphate <=> Glyceraldehyde 3-phosphate + Sedoheptulose 7-phosphate  (cytosol)
   Genes: HOBPFJ_00552 or HOBPFJ_01424 or HOBPFJ_03380 or (HOBPFJ_00551 and HOBPFJ_00552)

8. Phosphogluconate dehydrogenase (GND), EC 1.1.1.351, 1.1.1.44
   6-Phospho-D-gluconate + NADP+ => CO2 + NADPH + D-Ribulose 5-phosphate  (cytosol)
   Genes: HOBPFJ_00704

9. Ribulose 5-phosphate 3-epimerase (RPE), EC 5.1.3.1
   D-Ribulose 5-phosphate <=> D-Xylulose 5-phosphate  (cytosol)
   Genes: HOBPFJ_03222

10. Ribose-5-phosphate isomerase (RPI), EC 5.3.1.6
   Alpha-D-Ribose 5-phosphate <=> D-Ribulose 5-phosphate  (cytosol)
   Genes: HOBPFJ_03501

11. Glucose 6 phosphate isomerase (G6PI), EC 5.1.3.15, 5.3.1.9
   D-Glucose 6-phosphate <=> Beta D glucose 6 phosphate  (cytosol)
   Genes: HOBPFJ_02900

12. Beta-D-Glucose-6-phosphate NADP+ 1-oxoreductase (G6PBDH), EC 1.1.1.363, 1.1.1.49
   Beta D glucose 6 phosphate + NADP+ => 6-phospho-D-glucono-1,5-lactone + H+ + NADPH  (cytosol)
   Genes: HOBPFJ_00705 or HOBPFJ_02496